One subsystem of Generic genome-scale metabolic model of Homo sapiens (saracardoso/Metabolic_Models), a genome-scale metabolic model of Homo sapiens: 63 reactions and 50 genes.

1. HMR_0457, EC 2.7.1.31
   ATP + glycerate -> 3-phospho-D-glycerate + ADP + H+  (cytosol)
   Genes: GLYCTK
   Evidence: PMID 16753811, 216417, 2537226, 6252205

2. HMR_3839, EC 1.1.1.95
   3-phospho-D-glycerate + NAD+ <-> 3-phosphonooxypyruvate + H+ + NADH  (cytosol)
   Genes: PHGDH or UBAC2
   Evidence: PMID 14645240

3. HMR_3841, EC 2.6.1.52
   3-phosphonooxypyruvate + glutamate <-> 3-phosphoserine + AKG  (cytosol)
   Genes: PSAT1
   Evidence: PMID 12633500, 6089514

4. HMR_3843, EC 3.1.3.3
   3-phosphoserine + H2O -> Pi + serine  (cytosol)
   Genes: VPS29 or PSPH
   Evidence: PMID 4307821

5. HMR_3845, EC 2.1.2.1
   serine + THF <-> 5,10-methylene-THF + glycine + H2O  (cytosol)
   Genes: SHMT1
   Evidence: PMID 10762066, 6821365, 8505317

6. HMR_3901, EC 2.1.1.20
   glycine + SAM -> H+ + SAH + sarcosine  (cytosol)
   Genes: GNMT
   Evidence: PMID 9597750

7. N, N-Dimethylglycine:Electron-Transfer Flavoprotein Oxidoreductase (Demethylating), EC 1.5.8.4
   formaldehyde + H+ + NADPH + sarcosine <-> dimethylglycine + H2O + NADP+  (cytosol)
   Genes: PDPR or DMGDH

8. HMR_4582, EC 2.1.4.1
   arginine + glycine <-> guanidinoacetate + ornithine  (cytosol)
   Genes: GATM
   Evidence: PMID 15465786, 9148748

9. Formation of Hexanoyl-Glycine, EC 2.3.1.13
   glycine + hexanoyl-CoA -> CoA + H+ + Hexanoyl-Glycine  (cytosol)
   Genes: GLYAT
   Evidence: PMID 500826, 8283379, 22133302, 8725270

10. Formation of Suberyl-Glycine, EC 2.3.1.13
   glycine + Suberyl Coenzyme A -> CoA + H+ + Suberyl-Glycine  (cytosol)
   Genes: GLYAT
   Evidence: PMID 2775902, 947635

11. HMR_3883, EC 4.3.1.17, 4.3.1.19
   serine -> H+ + NH3 + pyruvate  (cytosol)
   Genes: SDS or SDSL or SRR
   Evidence: PMID 4433562

12. HMR_4198, EC 2.6.1.51
   pyruvate + serine -> alanine + hydroxypyruvate  (cytosol)
   Genes: AGXT
   Evidence: PMID 10347152, 6469715

13. HMR_4199, EC 3.5.1.14
   H2O + N-acetyl-L-alanine <-> acetate + alanine  (cytosol)
   Genes: ABHD14A-ACY1 or ACY1
   Evidence: PMID 9518469

14. HMR_4200, EC 4.3.1.17, 4.3.1.19
   serine -> dehydroalanine + H2O  (cytosol)
   Genes: SDS or SDSL or SRR
   Evidence: PMID 4433562

15. HMR_3974, EC 4.3.1.17, 4.3.1.19
   dehydroalanine + H2O -> H+ + NH3 + pyruvate  (cytosol)
   Genes: SDS or SDSL or SRR
   Evidence: PMID 15618015, 4156834

16. HMR_0460, EC 2.7.1.31
   ATP + glycerate -> 3-phospho-D-glycerate + ADP + H+  (mitochondria)
   Genes: GLYCTK
   Evidence: PMID 16753811, 216417, 2537226, 6252205

17. HMR_3750, EC 2.3.1.13
   CoA + H+ + isobutyrylglycine <-> glycine + isobutyryl-CoA  (mitochondria)
   Genes: GLYAT or GLYATL2 or GLYATL1
   Evidence: PMID 3707752

18. HMR_3771, EC 2.3.1.13
   CoA + H+ + isovalerylglycine <-> glycine + isovaleryl-CoA  (mitochondria)
   Genes: GLYAT or GLYATL2 or GLYATL1
   Evidence: PMID 3707752

19. HMR_3772, EC 2.3.1.13
   3-methylcrotonoylglycine + CoA + H+ <-> 3-methylcrotonyl-CoA + glycine  (mitochondria)
   Genes: GLYAT or GLYATL2 or GLYATL1
   Evidence: PMID 657530, 11406611

20. HMR_3770, EC 1.3.8.5
   3-methylcrotonyl-CoA + FADH2 <-> FAD + isovaleryl-CoA  (mitochondria)
   Genes: ACADSB

21. HMR_3782, EC 2.3.1.13
   2-methylbutyryl-CoA + glycine <-> 2-methylbutyrylglycine + CoA + H+  (mitochondria)
   Genes: GLYAT or GLYATL2 or GLYATL1
   Evidence: PMID 3707752

22. HMR_3847, EC 2.3.1.29
   CoA + L-2-amino-3-oxobutanoic acid <-> acetyl-CoA + glycine  (mitochondria)
   Genes: GCAT

23. Acetylation of Glycine
   acetyl-CoA + glycine -> CoA + H+ + Acetyl-Glycine  (mitochondria)
   Evidence: PMID 24816252

24. Acetylation of Threonine
   acetyl-CoA + threonine -> CoA + H+ + Acetyl-Threonine  (mitochondria)
   Evidence: PMID 24816252

25. Acetylation of Homoserine
   acetyl-CoA + homoserine -> CoA + H+ + Acetylhomoserine  (mitochondria)
   Evidence: PMID 24816252

26. HMR_3939, EC 2.3.1.37
   2-amino-3-oxoadipate + CoA <-> glycine + succinyl-CoA  (mitochondria)
   Genes: ALAS1 or ALAS2 or CPNE7
   Evidence: PMID 7592562

27. HMR_4742, EC 2.3.1.37
   glycine + H+ + succinyl-CoA -> 5-aminolevulinate + CO2 + CoA  (mitochondria)
   Genes: ALAS1 or ALAS2 or CPNE7
   Evidence: PMID 7592562

28. HMR_4792, EC 2.1.2.1
   5,10-methylene-THF + glycine + H2O <-> serine + THF  (mitochondria)
   Genes: SHMT2
   Evidence: PMID 10762066, 6821365, 8505317

29. HMR_8434, EC 1.8.1.4, 2.1.2.10
   S-aminomethyldihydrolipoamide + THF -> 5,10-methylene-THF + dihydrolipoamide + H+ + NH3  (mitochondria)
   Genes: DLD and GCSH and AMT and GLDC

30. HMR_6409, EC 1.8.1.4, 2.1.2.10
   H+ + lipoamide + NADH <-> dihydrolipoamide + NAD+  (mitochondria)
   Genes: DLD and GCSH and AMT and GLDC
   Evidence: PMID 2643922

31. HMR_8436, EC 1.8.1.4, 2.1.2.10
   S-aminomethyldihydrolipoylprotein + THF -> 5,10-methylene-THF + dihydrolipoylprotein + H+ + NH3  (mitochondria)
   Genes: DLD and GCSH and AMT and GLDC

32. HMR_8437, EC 1.8.1.4, 2.1.2.10
   H+ + lipoylprotein + NADH <-> dihydrolipoylprotein + NAD+  (mitochondria)
   Genes: DLD and GCSH and AMT and GLDC

33. HMR_8433, EC 1.8.1.4, 2.1.2.10
   glycine + H+ + lipoamide -> CO2 + S-aminomethyldihydrolipoamide  (mitochondria)
   Genes: DLD and GCSH and AMT and GLDC

34. HMR_8435, EC 1.4.4.2
   glycine + H+ + lipoylprotein -> CO2 + S-aminomethyldihydrolipoylprotein  (mitochondria)
   Genes: DLD and GCSH and AMT and GLDC

35. Formation of Propionyl-Glycine, EC 2.3.1.13
   glycine + propanoyl-CoA <-> CoA + H+ + Propionyl-Glycine  (mitochondria)
   Genes: GLYAT

36. Formation of Tiglylglycine, EC 2.3.1.13
   glycine + tiglyl-CoA <-> CoA + H+ + Tiglyl Glycine  (mitochondria)
   Genes: GLYAT

37. HMR_3752, EC 1.3.8.5
   FADH2 + methacrylyl-CoA <-> FAD + isobutyryl-CoA  (mitochondria)
   Genes: ACADSB

38. HMR_3784, EC 1.3.8.5
   2-methylbutyryl-CoA + FAD <-> FADH2 + tiglyl-CoA  (mitochondria)
   Genes: ACADSB

39. HMR_3849, EC 1.5.3.1, 1.5.99.1
   H2O + O2 + sarcosine -> formaldehyde + glycine + H2O2  (peroxisome)
   Genes: SARDH or PIPOX

40. HMR_4789, EC 1.4.3.3
   glycine + H2O + O2 -> glyoxalate + H+ + H2O2 + NH3  (peroxisome)
   Genes: DAO

41. HMR_4791, EC 2.6.1.44
   alanine + glyoxalate -> glycine + pyruvate  (peroxisome)
   Genes: AGXT

42. HMR_4467, EC 2.6.1.51
   pyruvate + serine -> alanine + hydroxypyruvate  (peroxisome)
   Genes: AGXT

43. HMR_3852, EC 1.4.3.21
   aminoacetone + H2O + O2 -> H+ + H2O2 + methylglyoxal + NH3  (cytosol)
   Genes: AOC3

44. HMR_3856, EC 1.1.1.79, 1.1.1.81
   H+ + methylglyoxal + NADH -> D-lactaldehyde + NAD+  (cytosol)
   Genes: GRHPR

45. HMR_3860
   H+ + L-2-amino-3-oxobutanoic acid -> aminoacetone + CO2  (mitochondria)

46. HMR_4584, EC 2.7.3.2
   ATP + creatine <-> ADP + creatine-phosphate + H+  (cytosol)
   Genes: CKM or CKMT2 or CKB or CKMT1A or CKMT1B

47. HMR_4696, EC 1.1.99.1
   choline + NAD+ -> betaine_aldehyde + H+ + NADH  (cytosol)
   Genes: CHDH

48. HMR_4697, EC 1.2.1.8
   betaine_aldehyde + H2O + NAD+ -> betaine + 2 H+ + NADH  (cytosol)
   Genes: ALDH7A1
   Evidence: PMID 10505788, 7646513

49. HMR_4699, EC 2.1.1.5
   betaine + homocysteine -> dimethylglycine + methionine  (cytosol)
   Genes: BHMT2 or BHMT

50. HMR_4698, EC 1.2.1.8
   betaine_aldehyde + H2O + NADP+ -> betaine + 2 H+ + NADPH  (cytosol)
   Genes: ALDH7A1
   Evidence: PMID 10505788, 7646513

51. HMR_4788, EC 2.6.1.44
   alanine + glyoxalate -> glycine + pyruvate  (mitochondria)
   Genes: AGXT2 or AGXT

52. HMR_8439, EC 1.5.8.4
   dimethylglycine + FAD + H2O -> FADH2 + formaldehyde + sarcosine  (mitochondria)
   Genes: DMGDH

53. HMR_8441, EC 1.1.99.1
   choline + FAD -> betaine_aldehyde + FADH2  (mitochondria)
   Genes: CHDH

54. HMR_8440, EC 1.2.1.8
   betaine_aldehyde + H2O + NAD+ -> betaine + 2 H+ + NADH  (mitochondria)
   Genes: ALDH7A1

55. HMR_9718, EC 2.7.1.39
   ATP + homoserine -> ADP + H+ + O-phospho-L-homoserine  (cytosol)

56. HMR_9486, EC 4.2.3.1
   H2O + O-phospho-L-homoserine -> Pi + threonine  (cytosol)
   Genes: THNSL1

57. HMR_4284
   threonine -> acetaldehyde + glycine  (cytosol)

58. HMR_4348, EC 4.3.1.19
   threonine -> 2-oxobutyrate + H+ + NH3  (cytosol)
   Genes: SDS or SDSL

59. HMR_8442, EC 1.2.7.2
   2-oxobutyrate + CoA + NAD+ -> CO2 + NADH + propanoyl-CoA  (cytosol)

60. HMR_5392, EC 6.3.2.17
   6 ATP + 6 glutamate + THF -> 6 ADP + 6 H+ + 6 Pi + THF-hexaglutamate  (cytosol)
   Genes: FPGS
   Evidence: PMID 16859665, 2645826, 2695555, 7027025, 7142207

61. HMR_5393, EC 3.4.19.9
   6 H2O + THF-hexaglutamate -> 6 glutamate + THF  (cytosol)
   Genes: GGH
   Evidence: PMID 12909365, 16859665

62. HMR_7702, EC 1.1.1.79, 1.1.1.81
   glyoxalate + H+ + NADPH <-> glycolate + NADP+  (cytosol)
   Genes: GRHPR

63. HMR_7703, EC 1.1.3.15
   glycolate + O2 -> glyoxalate + H2O2  (cytosol)
   Genes: HAO1 or HAO2

Subsystem: Glycine, serine and threonine metabolism